Fructose and mannose metabolism in Escherichia coli 2866350
Subsystem of AGORA2 Escherichia coli 2866350, a genome-scale metabolic model of Escherichia coli 2866350, version 2.01. It holds 33 reactions and 52 genes.

1. ATP:D-allose 6-phosphotransferase
   D-Allose + ATP <-> ADP + D-Allose 6-phosphate + H+  (cytosol)
   Genes: WP_001403673.1

2. Alditol:NADP+ 1-oxidoreductase
   Glycitol + NADP+ <-> Aldose + H+ + NADPH  (cytosol)
   Genes: WP_001058807.1

3. Alditol:NAD+ 1-oxidoreductase
   Glycitol + NAD+ <-> Aldose + H+ + NADH  (cytosol)
   Genes: WP_001058807.1

4. alpha-D-Glucose:NADP+ 1-oxidoreductase
   NADP+ + D-glucitol <-> D-glucose + H+ + NADPH  (cytosol)
   Genes: WP_001058807.1

5. xylose isomerase, EC 5.3.1.5
   D-glucose <-> D-Fructose  (cytosol)
   Genes: (WP_001149592.1 or EC2866350_RS21065) or (EC2866350_RS23530 or WP_000790009.1)
   MetaNetX MNXR93649

6. Hexokinase (D-Fructose:ATP), EC 2.7.1.1, 2.7.1.4
   ATP + D-Fructose -> ADP + D-Fructose 6-phosphate + H+  (cytosol)
   KEGG R00867; MetaNetX MNXR100614

7. ADP:D-fructose-6-phosphate 1-phosphotransferase
   ADP + D-Fructose 6-phosphate <-> AMP + D-Fructose 1,6-bisphosphate + H+  (cytosol)
   Genes: WP_000621656.1 or EC2866350_RS22115 or WP_001300603.1

8. mannitol-1-phosphate 5-dehydrogenase, EC 1.1.1.17
   D-Mannitol 1-phosphate + NAD+ <-> D-Fructose 6-phosphate + H+ + NADH  (cytosol)
   Genes: (WP_071525581.1 or WP_071524575.1 or WP_000645437.1 or EC2866350_RS21270) or (EC2866350_RS21270 or WP_000645437.1 or WP_071524575.1 or WP_071525581.1)
   MetaNetX MNXR83262

9. Mannose-6-Phosphate Isomerase, EC 5.3.1.8
   D-Mannose 6-phosphate <-> D-Fructose 6-phosphate  (cytosol)
   Genes: EC2866350_RS12865 or EC2866350_RS10515 or WP_001170701.1
   KEGG R01819; MetaNetX MNXR101382

10. sorbitol-6-phosphate dehydrogenase, EC 1.1.1.140
   NAD+ + D-Sorbitol 6-phosphate <-> D-Fructose 6-phosphate + H+ + NADH  (cytosol)
   Genes: EC2866350_RS16155 or EC2866350_RS16155
   MetaNetX MNXR84172

11. Ketohexokinase, EC 2.7.1.3
   ATP + D-Fructose -> ADP + D-Fructose 1-phosphate + H+  (cytosol)
   Genes: EC2866350_RS02440
   Rhea 18148; KEGG R00866; MetaNetX MNXR100936

12. D-Fructose 1-Phosphate D-Glyceraldehyde-3-Phosphate-Lyase, EC 4.1.2.13
   D-Fructose 1-phosphate <-> Dihydroxyacetone phosphate + D-Glyceraldehyde  (cytosol)
   Genes: EC2866350_RS17465
   Rhea 30854; KEGG R02568; MetaNetX MNXR99460

13. L-fuculose 1-phosphate aldolase, EC 4.1.2.17
   L-Fuculose 1-phosphate <-> Dihydroxyacetone phosphate + (S)-lactaldehyde  (cytosol)
   Genes: EC2866350_RS16760 or EC2866350_RS19000
   MetaNetX MNXR82812

14. Rhamnulose-1-phosphate aldolase, EC 4.1.2.19
   L-Rhamnulose 1-phosphate <-> Dihydroxyacetone phosphate + (S)-lactaldehyde  (cytosol)
   Genes: EC2866350_RS22875 or WP_001179764.1
   MetaNetX MNXR84117

15. Triokinase, EC 2.7.1.28
   ATP + D-Glyceraldehyde -> ADP + Glyceraldehyde 3-phosphate + H+  (cytosol)
   Genes: WP_000706355.1 or WP_001299416.1 or EC2866350_RS04050
   KEGG R01059; MetaNetX MNXR104940

16. alpha-D-mannosyl-3-phosphoglycerate phosphohydrolase
   2-(alpha-D-Mannosyl)-3-phosphoglycerate + H2O <-> H+ + 2(alpha-D-Mannosyl)-D-glycerate + phosphate  (cytosol)
   Genes: WP_000213425.1

17. ATP:erythritol 4-phosphotransferase
   ATP + Erythritol <-> ADP + D-Erythritol 4-phosphate  (cytosol)
   Genes: WP_000136788.1 or EC2866350_RS23045

18. Fructose-2, 6-Bisphosphate 2-Phosphatase, EC 3.1.3.46
   beta-D-fructofuranose 2,6-bisphosphate(4-) + H2O -> D-Fructose 6-phosphate + phosphate  (cytosol)
   Genes: EC2866350_RS03885
   KEGG R02731; MetaNetX MNXR99466

19. L-fucose isomerase, EC 5.3.1.25
   L-fucose <-> L-fuculose  (cytosol)
   Genes: EC2866350_RS16790 or WP_000700891.1
   MetaNetX MNXR2192

20. L-fuculokinase, EC 2.7.1.51
   ATP + L-fuculose -> ADP + L-Fuculose 1-phosphate + H+  (cytosol)
   Genes: EC2866350_RS16795 or WP_000808376.1
   MetaNetX MNXR2193

21. Fucokinase, EC 2.7.1.52
   ATP + L-fucose -> ADP + L-Fucose 1-phosphate + H+  (cytosol)
   Genes: EC2866350_RS13490 or WP_000091263.1
   MetaNetX MNXR99595

22. Hexokinase (D-Mannose:ATP), EC 2.7.1.1, 2.7.1.7
   ATP + D-Mannose -> ADP + H+ + D-Mannose 6-phosphate  (cytosol)
   Rhea 11031; KEGG R01326; MetaNetX MNXR95795

23. Phosphomannomutase, EC 5.4.2.8
   D-Mannose 1-phosphate <-> D-Mannose 6-phosphate  (cytosol)
   Genes: EC2866350_RS12750 or EC2866350_RS12860
   Rhea 11143; KEGG R01818; MetaNetX MNXR101729

24. Mannose-1-Phosphate Guanylyltransferase (GDP), EC 2.7.7.22
   GDP + H+ + D-Mannose 1-phosphate -> GDP-alpha-D-mannose(2-) + phosphate  (cytosol)
   Genes: (EC2866350_RS12865 or EC2866350_RS12755) or (EC2866350_RS12865 or EC2866350_RS12755)
   Rhea 12908; KEGG R00883; MetaNetX MNXR101376

25. GDP-D-Mannose Dehydratase, EC 4.2.1.47
   GDP-alpha-D-mannose(2-) -> GDP-4-dehydro-6-deoxy-alpha-D-mannose(2-) + H2O  (cytosol)
   Genes: WP_000048190.1 or EC2866350_RS12885
   Rhea 23823; KEGG R00888; MetaNetX MNXR100377

26. GDP-L-Fucose Synthase, EC 1.1.1.271
   GDP-4-dehydro-6-deoxy-alpha-D-mannose(2-) + H+ + NADPH -> GDP-L-fucose(2-) + NADP+  (cytosol)
   Genes: EC2866350_RS12880
   Rhea 18888; KEGG R05692; MetaNetX MNXR100108

27. Alpha-galactosidase (EC 3.2.1.22)
   H2O + mannotriose (beta-1,4) <-> D-Galactose + Melibiose  (cytosol)
   Genes: EC2866350_RS24010
   MetaNetX MNXR79744

28. mannitol 1 phosphatase
   H2O + D-Mannitol 1-phosphate -> D-Mannitol + phosphate  (cytosol)
   Genes: EC2866350_RS06820
   MetaNetX MNXR33003

29. L-rhamnose isomerase, EC 5.3.1.14
   L-Rhamnose <-> L-Rhamnulose  (cytosol)
   Genes: (EC2866350_RS22880 or WP_001307492.1) or (WP_001307492.1 or EC2866350_RS22880)
   MetaNetX MNXR4630

30. rhamnulokinase, EC 2.7.1.5
   ATP + L-Rhamnulose -> ADP + H+ + L-Rhamnulose 1-phosphate  (cytosol)
   Genes: WP_000144052.1 or EC2866350_RS22885
   MetaNetX MNXR4631

31. salicylaldehyde:NAD+ oxidoreductase
   H2O + NAD+ + Salicylaldehyde <-> 2 H+ + NADH + Salicylic acid, o-Hydroxybenzoic acid  (cytosol)
   Genes: WP_000799956.1 or WP_001289162.1 or EC2866350_RS20495

32. L-sorbose 1-phosphate reductase, EC 1.1.1.-
   NADPH + L-Sorbose 1-phosphate <-> NADP+ + D-Sorbitol 6-phosphate  (cytosol)
   Genes: WP_000853221.1
   MetaNetX MNXR59462

33. Xylitol:NADP+ oxidoreductase, EC 1.1.1.179
   NADP+ + xylitol <-> H+ + NADPH + aldehydo-D-xylose  (cytosol)
   Genes: WP_001058807.1